Reactions with no subsystem in Staphylococcus aureus subsp. aureus 6850
Subsystem of 1392476.3 (emmamglass/PATHGENN), a genome-scale metabolic model of Staphylococcus aureus subsp. aureus 6850. It holds 103 reactions and 122 genes.
Gene identifiers with a prefix, such as suu:M013TW_2355, appear to be sequence matches in KEGG and can belong to other species.

1. Nitrite:(acceptor) oxidoreductase (rxn14173_c), EC 1.7.99.4
   Nitrite + 2 Cytochrome c3+ + H2O ⇌ 2 Cytochrome c2+ + Nitrate + 3 H+  (cytosol)
   Genes: suu:M013TW_2355 or suu:M013TW_2357 or elp:P12B_c1661 or saue:RSAU_002235

2. Nitrite:Nitrite Oxidoreductase (rxn16597_c), EC 1.7.6.1
   3 Nitrite ⇌ H2O + H+ + Nitrate + 2 NO  (cytosol)

3. nitric oxide, NAD(P)H2:oxygen oxidoreductase (rxn03990_c), EC 1.14.12.17
   NADH + 2 O2 + 2 NO → NAD + H+ + 2 Nitrate  (cytosol)

4. glutathione-disulfide reductase (rxn34789_c), EC 1.8.1.7
   NADH + H+ + Oxidized glutathione ⇌ NAD + 2 GSH  (cytosol)
   Genes: llm:llmg_2331

5. NADH:(quinone-acceptor) oxidoreductase (rxn06429_c), EC 1.6.5.2
   Vitamin K + NADH + H+ ⇌ Reduced Vitamin K + NAD  (cytosol)
   Genes: bmyo:BG05_2706 or ooe:OEOE_1767 or pdh:B9T62_06150 or mii:BTJ40_11310 or swa:A284_10550

6. 2-oxoglutarate synthase (rxn31312_c), EC 1.2.7.3
   Succinyl-CoA + CO2 + H+ + Reducedferredoxin ⇌ CoA + 2-Oxoglutarate + Oxidizedferredoxin  (cytosol)
   Genes: saue:RSAU_001173 or saue:RSAU_001172

7. dTDPglucose 4-epimerase (rxn32605_c), EC 5.1.3.2
   dTDPglucose ⇌ dTDP-galactose  (cytosol)
   Genes: nid:NPIRD3C_0021 or baco:OXB_0094 or puv:PUV_23990 or suu:M013TW_0152 or dtm:BJL86_2650 or saue:RSAU_000082

8. menaquinol:O2 oxidoreductase (H+-transporting) (rxn16334_c), EC 1.10.3.12
   O2 + 2 Menaquinol ⇌ 2 H2O + 2 mql7  (cytosol)
   Genes: sac:SACOL1067 or sau:SA0911 or sau:SA0912 or sau:SA0913

9. N-Acetylmuramoyl-Ala amidohydrolase (rxn02875_c), EC 3.5.1.28
   N-Acetylmuramoyl-Ala + H2O ⇌ N-Acetyl-D-muramoate + L-Alanine  (cytosol)
   Genes: thl:TEH_08900 or spet:CEP67_11120 or slg:SLGD_02235 or cdj:BFC22_03470 or lbh:Lbuc_1998 or tpz:Tph_c18470 or bcy:Bcer98_3449 or saue:RSAU_001493 or dfg:B0537_14065 or tjr:TherJR_2137

10. Protein biosynthesis (protein_rxn)
   0.5 L-Alanine + 0.25 L-Arginine + 0.5 L-Asparagine + 0.5 L-Aspartate + 0.05 L-Cysteine + 0.25 L-Glutamine + 0.5 L-Glutamate + 0.5 Glycine + 0.05 L-Histidine + 0.5 L-Isoleucine + 0.5 L-Leucine + 0.5 L-Lysine + 0.25 L-Methionine + 0.5 L-Phenylalanine + 0.25 L-Proline + 0.5 L-Serine + 0.5 L-Threonine + 0.05 L-Tryptophan + 0.25 L-Tyrosine + 0.5 L-Valine + H2O + 20 ATP → Protein biosynthesis + 20 ADP + 20 Phosphate  (cytosol)

11. Biomass Reaction (biomass_GmPos)
   0.4 Protein biosynthesis + 0.15 RNA transcription + 0.05 DNA replication + 0.05 Lipid + 0.2 Cell Wall polymer + 0.2 Cofactor Pool + 20 H2O + 20 ATP → Biomass + 20 ADP + 20 Phosphate  (cytosol)

12. ATP:adenylylsulfate 3'-phosphotransferase (rxn03372_c), EC 2.7.1.25
   Adenylylselenate + ATP ⇌ 3'-Phosphoadenylylselenate + ADP + H+  (cytosol)
   Genes: bju:BJ6T_83700 or gur:Gura_3828 or pcay:FRD00_13355 or pmob:HG718_01310 or aoz:HUE56_19560

13. N-acyl-L-homoserine-lactone lactonohydrolase (rxn14399_c), EC 3.1.1.81
   N-Acyl-L-homoserine lactone + H2O ⇌ N-Acyl-L-homoserine + H+  (cytosol)
   Genes: aprs:BI364_15345

14. (S)-2-Acetolactate pyruvate-lyase (carboxylating) (rxn34626_c), EC 2.2.1.6
   2-Hydroxyethyl-ThPP + Pyruvate ⇌ TPP + (2S)-2-hydroxy-2-methyl-3-oxobutanoate  (cytosol)
   Genes: saue:RSAU_002050 or sau:SA1860 or saue:RSAU_001887

15. (S)-2-Aceto-2-hydroxybutanoate pyruvate-lyase (carboxylating) (rxn31792_c), EC 2.2.1.6
   2-Oxobutyrate + 2-Hydroxyethyl-ThPP ⇌ 2-Aceto-2-hydroxybutanoate + TPP  (cytosol)
   Genes: saue:RSAU_002050 or sau:SA1860 or saue:RSAU_001887

16. 2-Acetolactate pyruvate-lyase (carboxylating) (rxn33391_c), EC 2.2.1.6
   Pyruvate + 2-Hydroxyethyl-ThPP ⇌ TPP + ALCTT  (cytosol)
   Genes: saue:RSAU_002050 or sau:SA1860 or saue:RSAU_001887

17. Protein N6 Octanoyl Lysine Sulfur Sulfurtransferase (rxn31528_c)
   2 S + Protein N6-(octanoyl)lysine + S-Adenosyl-L-methionine ⇌ Protein N6-(lipoyl)lysine + L-Methionine + H+ + 5'-Deoxyadenosine  (cytosol)
   Genes: sau:SA0785

18. Dihydrolipoyllysine-Residue (2-Methylpropanoyl)Transferase, Isovaleryl-Coa Forming (rxn35539_c), EC 2.3.1.168
   S-(3-Methylbutanoyl)-dihydrolipoamide + CoA ⇌ Isovaleryl-CoA + Dihydrolipoamide  (cytosol)
   Genes: saut:SAI1T1_2011010 or sau:SA1346

19. Dihydrolipoamide Dehydrogenase (rxn38078_c), EC 1.8.1.4
   Dihydrolipoamide + NAD ⇌ Lipoamide + NADH + H+  (cytosol)
   Genes: suu:M013TW_1534 or sau:SA0946

20. 3-Methyl-2-Oxobutanoate:Lipoamide Oxidoreductase(Decarboxylating And Acceptor-2-Methylpropanoylating) (rxn30541_c), EC 1.2.4.4
   3-Methyl-2-oxobutanoate + H+ + Lipoamide → CO2 + S-(2-Methylpropionyl)-dihydrolipoamide  (cytosol)
   Genes: saue:RSAU_001383 or sta:STHERM_c19760 or sau:SA1348

21. 2-oxoisovalerate dehydrogenase, putative / 3-methyl-2-oxobutanoate dehydrogenase, putative / branched-chain alpha-keto acid dehydrogenase E1 alpha subunit, putative (rxn31250_c), EC 1.2.4.4
   2-Oxo-3-methylvalerate + H+ + Lipoamide ⇌ CO2 + S-(2-Methylbutanoyl)-dihydrolipoamide  (cytosol)
   Genes: saue:RSAU_001383 or sta:STHERM_c19760 or sau:SA1348

22. Dihydrolipoyllysine-Residue (2-Methylpropanoyl)Transferase, 2-Methylbutanoyl-Coa Forming (rxn35537_c), EC 2.3.1.168
   S-(2-Methylbutanoyl)-dihydrolipoamide + CoA ⇌ 2-Methylbutyryl-CoA + Dihydrolipoamide  (cytosol)
   Genes: saut:SAI1T1_2011010 or sau:SA1346

23. PYRUVATEDECARB-RXN (rxn38276_c), EC 1.2.4.1
   Pyruvate + H+ + Lipoamide → S-Acetyldihydrolipoamide + CO2  (cytosol)
   Genes: sau:SA0943-1 or sau:SA0944

24. (5-L-Glutamyl)-Peptide:Se-Methylselenocysteine 5-Glutamyltransferase (rxn06817_c), EC 2.3.2.2
   Se-Methylselenocysteine + (5-L-Glutamyl)-peptide ⇌ 5-L-Glutamyl-Se-methylselenocysteine + Peptide  (cytosol)
   Genes: saue:RSAU_000153

25. gamma-glutamyltranspeptidase family protein (rxn31675_c), EC 2.3.2.2
   Leukotriene C4 + H2O ⇌ LTD4 + 2-Aminoglutaric acid  (cytosol)
   Genes: saue:RSAU_000153

26. Gamma Glutamyl Beta Aminopropiononitrile Amidohydrolase (rxn31443_c)
   2-Aminoglutaric acid + H+ + L-3-Cyanoalanine → gamma-Glutamyl-3-aminopropiononitrile + H2O + CO2  (cytosol)
   Genes: saue:RSAU_000153

27. rxn03282 (rxn03282_c), EC 1.1.1.1
   5beta-Cholestane-3alpha,7alpha,26-triol + NAD ⇌ 3alpha,7alpha-Dihydroxy-5beta-cholestan-26-al + NADH + H+  (cytosol)
   Genes: reh:H16_B1699 or ene:ENT_01630

28. 3alpha,7alpha-Dihydroxy-5beta-cholestan-26-al:NAD+ oxidoreductase (rxn33557_c), EC 1.2.1.3
   H2O + NAD + 3alpha,7alpha-Dihydroxy-5beta-cholestan-26-al ⇌ 3alpha,7alpha-Dihydroxy-5beta-cholestanate + NADH + 2 H+  (cytosol)
   Genes: sue:SAOV_0114 or saue:RSAU_001960 or sue:SAOV_2023

29. Methanol Hydrogen Peroxide Oxidoreductase (rxn31397_c), EC 1.11.1.21, 1.11.1.6, 1.11.1.7
   H2O2 + Methanol → Formaldehyde + 2 H2O  (cytosol)
   Genes: rsa:RSal33209_0845 or sau:SA1170

30. Pled (rxn26310_c), EC 2.7.7.65
   2 GTP ⇌ cdiGMP + 2 PPi + 2 H+  (cytosol)
   Genes: gtl:EP073_00665 or mzi:HWN40_09105 or wen:wHa_01880 or rir:BN877_I1276 or emt:CPZ25_011810 or cad:Curi_c28900 or mev:Metev_1159 or tjr:TherJR_1765 or hmr:Hipma_0333

31. 4-Carboxy-4-hydroxy-2-oxoadipate hydro-lyase (rxn03272_c), EC 4.2.1.80
   4-Carboxy-4-hydroxy-2-oxoadipate ⇌ 4-Carboxy-2-oxo-3-hexenedioate + H2O  (cytosol)
   Genes: ebw:BWG_0239

32. Glucose 6-Phosphate Dehydrogenase (G6P-A) (rxn35355_c), EC 1.1.1.49
   NADP + 6-O-phosphonato-alpha-D-glucopyranose ⇌ NADPH + H+ + 6-phospho-D-glucono-1-5-lactone  (cytosol)
   Genes: sau:SA1336

33. 3'(2'),5'-BISPHOSPHATE-NUCLEOTIDASE-RXN (rxn32810_c), EC 3.1.3.7
   H2O + Adenosine 3-5-bisphosphate → Phosphate + AMP  (cytosol)
   Genes: kst:KSMBR1_2007 or dat:HRM2_10850 or aae:aq_1630 or sau:SA1526

34. 4,4'-Diapophytoene:Fad Oxidoreductase (rxn16536_c), EC 1.3.8.2
   (4E,6E,8E,10E,12E,14E,16E,18E,20E)-2,6,10,15,19,23-hexamethyltetracosa-2,4,6,8,10,12,14,16,18,20,22-undecaene + 4 FADH2 → 4 FAD + Dehydrosqualene  (cytosol)
   Genes: saue:RSAU_002402

35. Monocarboxylic acid amide amidohydrolase (rxn06522_c), EC 3.5.1.4
   Monocarboxylic acid amide + H2O ⇌ NH3 + Carboxylic acid  (cytosol)
   Genes: lagg:B0E33_10030 or vei:Veis_0353

36. CTP:tRNA cytidylyltransferase (rxn16221_c), EC 2.7.7.72
   tRNA with a 3' cytidine + CTP ⇌ tRNA with a 3' CC + PPi + H+  (cytosol)
   Genes: dak:DaAHT2_2074 or taci:TDSAC_1224 or saue:RSAU_001329

37. ATP:tRNA adenylyltransferase (rxn16223_c), EC 2.7.7.72
   tRNA with a 3' CC + ATP ⇌ tRNA with a 3' CCA end + PPi + H+  (cytosol)
   Genes: dak:DaAHT2_2074 or taci:TDSAC_1224 or saue:RSAU_001329

38. ATP:N-acetyl-D-glucosamine 1-phosphotransferase (rxn15882_c), EC 2.7.1.162
   N-Acetyl-beta-D-glucosamine + ATP ⇌ 2-acetamido-2-deoxy-1-O-phosphonato-alpha-D-glucopyranose + ADP + H+  (cytosol)
   Genes: metg:HT051_00430 or pmz:HMPREF0659_A5818

39. Hydrogen Sulfide Nadp Oxidoreductase (rxn31408_c)
   3 H2O + NADP + H2S ⇌ NADPH + 5 H+ + Sulfite  (cytosol)
   Genes: saue:RSAU_002461 or bmyc:DJ92_1849

40. O3-Acetyl-L-serine acetate-lyase (adding hydrogen sulfide) (rxn33241_c), EC 2.5.1.47, 2.5.1.49
   H2S2O3 + O-Acetyl-L-serine + trdrd ⇌ Acetate + H+ + Sulfite + L-Cysteine + trdox  (cytosol)
   Genes: sesp:BN6_39490 or sau:SA0471 or ldl:LBU_1136

41. O-Succinylhomoserine (Thiol)-Lyase (rxn32907_c), EC 2.5.1.48
   L-Cysteine + O-Succinyl-L-homoserine → Succinate + H+ + Cystathionine  (cytosol)
   Genes: sau:SA0347

42. protoporphyrinogen oxidase (anaerobic) (rxn09180_c), EC 1.3.3.4
   3 Fumarate + ProtoporphyrinogenIX ⇌ 3 Succinate + Protoporphyrin  (cytosol)

43. Purine-Nucleoside:Phosphate Ribosyltransferase (rxn01684_c), EC 2.4.2.1
   Purine + Ribose 1-phosphate → Nebularine + Phosphate  (cytosol)
   Genes: sau:SA1940 or saue:RSAU_000090

44. Malate Oxidase (rxn20161_c), EC 1.1.3.3
   O2 + L-Malate → H2O2 + Oxaloacetate  (cytosol)
   Genes: saue:RSAU_002203 or sau:SA2400

45. Atp:L-Selenomethione S-Adenosyltransferase (rxn03264_c), EC 2.5.1.6
   H2O + ATP + Selenomethionine ⇌ Se-Adenosylselenomethionine + Phosphate + PPi + H+  (cytosol)
   Genes: sam:MW1728

46. tRNA-guanine:queuine tRNA-ribosyltransferase (rxn06485_c), EC 2.4.2.29
   Base Q + tRNA guanine ⇌ tRNA queuine + Guanine  (cytosol)
   Genes: sau:SA1465 or psf:PSE_3210

47. Histidinol dehydrogenase (rxn28381_c), EC 1.1.1.23
   H2O + 2 NAD + L-Histidinol ⇌ 2 NADH + 3 H+ + L-Histidine  (cytosol)
   Genes: suu:M013TW_2661

48. Glycodeoxycholate amidohydrolase (rxn03094_c), EC 3.5.1.24
   Glycodeoxycholate + H2O ⇌ Deoxycholate + Glycine  (cytosol)
   Genes: cbb:CLD_2374

49. ASPAROXO-RXN (rxn19210_c), EC 2.6.1.-
   Glyoxalate + L-Asparagine ⇌ Glycine + 2-Oxosuccinamate  (cytosol)

50. Taurodeoxycholate amidohydrolase (rxn03095_c), EC 3.5.1.24
   Taurodeoxycholate + H2O ⇌ Taurine + Deoxycholate  (cytosol)
   Genes: cbb:CLD_2374

51. GDP-mannose:D-Glc-beta-(1->4)-Glc-alpha-1-diphospho-ditrans,octacis-undecaprenol 3-alpha-mannosyltransferase (rxn16581_c), EC 2.4.1.252
   D-Glc-beta-(1->4)-Glc-alpha-1-diphospho-ditrans,octacis-undecaprenol + GDP-mannose ⇌ D-Man-alpha-(1->3)-D-Glc-beta-(1->4)-D-Glc-alpha-1-diphospho-ditrans,octacis-undecaprenol + GDP  (cytosol)
   Genes: prd:F7984_04750 or fes:HER31_17020

52. UDP-N-acetyl-D-glucosamine:protein-O-beta-N-acetyl-D-glucosaminyl transferase (rxn16520_c), EC 2.4.1.255
   [Protein]-L-serine + UDP-N-acetylglucosamine ⇌ [Protein]-3-O-(N-acetyl-D-glucosaminyl)-L-serine + UDP  (cytosol)
   Genes: dfs:HGD76_03640 or cyc:PCC7424_2942

53. 4-(phosphonooxy)threonine:NAD oxidoreductase (rxn11663_c), EC 1.1.1.262
   NAD + 4-(Phosphonooxy)-threonine → NADH + CO2 + 3-Amino-2-oxopropyl phosphate  (cytosol)
   Genes: rhj:HZY79_12550

54. 2-dehydro-L-idonate:NADP+ 5-oxidoreductase (rxn15833_c), EC 1.1.1.274
   2-Dehydro-D-galactonate + NADP ⇌ 2,5-diketo-D-gluconate + NADPH + H+  (cytosol)
   Genes: arm:ART_3754 or req:REQ_12270 or saue:RSAU_002043

55. Cyanoglycoside glucohydrolase (rxn32425_c), EC 3.2.1.21
   Cyanoglycoside + H2O ⇌ Cyanohydrin + D-Glucose  (cytosol)
   Genes: mfol:DXT68_14260

56. 1.3.1.10-RXN (rxn37889_c), EC 1.3.1.104, 1.3.1.39
   Acyl-[acyl-carrier protein] + NADP ⇌ trans-2,3-Dehydroacyl-[acyl-carrier protein] + NADPH + H+  (cytosol)
   Genes: sau:SA0869

57. acetyl-CoA:phosphinothricin N-acetyltransferase (rxn15875_c), EC 2.3.1.183
   L-2-Amino-4-(hydroxymethylphosphinyl)butanoate + Acetyl-CoA ⇌ N-Acetylphinothricin + CoA + H+  (cytosol)
   Genes: strc:AA958_19955

58. Aconitate Hydratase, Glyoxysome (rxn35518_c), EC 4.2.1.3
   Citrate ⇌ Isocitrate  (cytosol)
   Genes: saue:RSAU_001232

59. [enzyme]-S-sulfanylcysteine:tRNA-uridine sulfurtransferase(ATP-hydrolysing) (rxn14132_c), EC 2.8.1.4
   tRNA uridine + C15812 + ATP ⇌ tRNA containing s2U + C15811 + PPi + AMP  (cytosol)
   Genes: fph:Fphi_1863 or saue:RSAU_001483

60. Fructokinase (rxn33497_c), EC 2.7.1.1, 2.7.1.4
   ATP + D-Fructose ⇌ ADP + H+ + D-fructose-6-phosphate  (cytosol)
   Genes: saue:RSAU_001873

61. 2-Propyn-1-al:NAD+ oxidoreductase (rxn32956_c), EC 1.2.1.3
   2-Propyn-1-al + H2O + NAD ⇌ Propynoate + NADH + 2 H+  (cytosol)
   Genes: sue:SAOV_0114 or saue:RSAU_001960 or sue:SAOV_2023

62. Acylphosphatase (rxn34191_c), EC 3.6.1.7
   H2O + 1,3-Bisphospho-D-glycerate → Phosphate + H+ + 3-Phosphoglycerate  (cytosol)
   Genes: sau:SA1236

63. UDP-glucose:ditrans,octacis-undecaprenyl-phosphate glucose phosphotransferase (rxn16485_c), EC 2.7.8.31
   (2Z,6Z,10Z,14Z,18Z,22Z,26Z,30Z,34E,38E)-3,7,11,15,19,23,27,31,35,39,43-undecamethyltetratetraconta-2,6,10,14,18,22,26,30,34,38,42-undecaen-1-yl phosphate + UDP-glucose ⇌ alpha-D-Glucopyranosyl-diphospho-ditrans,octacis-undecaprenol + UMP  (cytosol)
   Genes: pbor:BSF38_00473 or bfs:BF9343_2695

64. R05617_c (rxn31476_c)
   14 Farnesylfarnesylgeraniol + 37 1-4-Dihydroxy-2-naphthoate ⇌ 27 CO2 + 14 PPi + 135 H+ + 47 2dmmq7  (cytosol)
   Genes: suu:M013TW_0971

65. Farnesyl-Diphosphate:Farnesyl-Diphosphate Farnesyltransferase (4,4'-Diapophytoene Forming) (rxn11684_c), EC 2.5.1.96
   2 Farnesyldiphosphate → 2 PPi + 2 H+ + Dehydrosqualene  (cytosol)
   Genes: saue:RSAU_002403

66. 6-Phospho-Beta-D-Glucosyl-(1->4)-D-Glucose 6-Phosphoglucohydrolase (rxn15078_c), EC 3.2.1.86
   cellobiose 6-phoshate + H2O ⇌ beta-D-Glucose + beta-D-Glucose 6-phosphate  (cytosol)
   Genes: saue:RSAU_000213

67. Cofactor Pool (cofactor_rxn)
   0.005 Mn2+ + 0.005 Mg + 0.005 Na+ + 0.005 Ca2+ + 0.005 K+ + 0.005 BIOT + 0.005 PAN + 0.005 Pyridoxol + 0.005 Folate + 0.005 Nicotinamide + 0.005 ABEE + 0.005 Riboflavin + 0.005 Thiamin + 0.005 Co2+ + 0.005 Fe2+ + 0.005 Cl- + 0.005 Acetyl-CoA + 0.0005 CoA + 0.0005 FAD + 0.005 NAD + 0.005 NADH + 0.005 NADP + 0.005 NADPH + 0.005 ATP + 0.005 ADP + 0.5 Phosphate + 0.005 PPi + 0.005 GTP + 0.005 GDP → Cofactor Pool  (cytosol)

68. palmitoyl-UDP-glucosyltransferase (monoglucosyl) (rxn10280_c)
   1,2-Diacyl-sn-glycerol dihexadecanoyl + UDP-glucose ⇌ Monoglucosyl-1,2 dipalmitoylglycerol + UDP  (cytosol)

69. Lipid composition (lipid_rxn)
   0.005 Diglucosyl-1,2 dipalmitoylglycerol + 0.005 Phosphatidylglycerophosphate ditetradecanoyl + 0.005 Phosphatidylglycerophosphate dihexadecanoyl + 0.005 Phosphatidylglycerol dioctadecanoyl + 0.005 Diglucosyl-1,2 dimyristoylglycerol + 0.005 Monoglucosyl-1,2 dipalmitoylglycerol + 0.005 Monoglucosyl-1,2 dimyristoylglycerol → Lipid  (cytosol)

70. palmitoyl-UDP-glucosyltransferase (diglucosyl) (rxn10271_c)
   UDP-glucose + Monoglucosyl-1,2 dipalmitoylglycerol ⇌ UDP + Diglucosyl-1,2 dipalmitoylglycerol  (cytosol)

71. Udp-N-Acetylmuramoyl-L-Alanyl-Gamma-D-Glutamyl-L-Lysyl-D-Alanyl-D-Alanine Carboxypeptidase (rxn06744_c), EC 3.4.17.8
   H2O + UDP-N-acetylmuramoyl-L-alanyl-D-glutamyl-L-lysyl-D-alanyl-D-alanine ⇌ UDP-N-acetylmuramoyl-L-alanyl-D-glutamyl-L-lysyl-D-alanine + D-Alanine  (cytosol)

72. UDP-N-acetylmuramoyl-L-alanyl-gamma-D-glutamyl-L-lysyl-D-alanyl-D-alanine carboxypeptidase (rxn14121_c)
   H2O + UDPMurAc(oyl-L-Ala-D-gamma-Glu-L-Lys-D-Ala-D-Ala) ⇌ D-Alanine + UDP-N-acetylmuramoyl-L-alanyl-D-glutamyl-L-lysyl-D-alanine  (cytosol)

73. Sodium Pump (rxn18910_c), EC 3.6.3.9, 7.2.2.l
   2 K+ [extracellular] + H2O [extracellular] + ATP [cytosol] + 3 Na+ [extracellular] ⇌ ADP [cytosol] + Phosphate [cytosol] + H+ [cytosol] + 2 K+ [cytosol] + 3 Na+ [cytosol]

74. Fatty acid oxidation (octadecanoate) (rxn10106_c)
   8 NADH + PPi + AMP + 9 Acetyl-CoA + 9 H+ + 8 FADH2 → ocdca + 8 H2O + ATP + 8 NAD + 9 CoA + 8 FAD  (cytosol)

75. Phospholipase A2 (phosphatidate, n-C18:0) (periplasm) (rxn09149_c), EC 3.1.1.4
   1,2-dioctadecanoyl-sn-glycerol 3-phosphate + H2O ⇌ 1-octadecanoyl-sn-glycerol 3-phosphate + 2 H+ + ocdca  (cytosol)

76. Lysophospholipase L1 (2-acylglycerophosphotidate, n-C18:0) (periplasm) (rxn08801_c), EC 3.1.1.5
   H2O + 1-octadecanoyl-sn-glycerol 3-phosphate ⇌ H+ + Glycerol-3-phosphate + ocdca  (cytosol)

77. Lysophospholipase L2 (2-acylglycerophosphotidate, n-C16:0) (rxn08820_c), EC 3.1.1.5
   2-hexadecanoyl-sn-glycerol 3-phosphate + H2O ⇌ 2 H+ + Glycerol-3-phosphate + Palmitate  (cytosol)

78. Phosphatidylglycerol synthase (n-C14:0) (rxn09109_c), EC 2.7.8.5
   CDP-1,2-ditetradecanoylglycerol + Glycerol-3-phosphate ⇌ Phosphatidylglycerophosphate ditetradecanoyl + CMP  (cytosol)

79. Lysophospholipase L2 (2-acylglycerophosphotidate, n-C14:0) (rxn08818_c), EC 3.1.1.5
   2-tetradecanoyl-sn-glycerol 3-phosphate + H2O ⇌ Myristic acid + 2 H+ + Glycerol-3-phosphate  (cytosol)

80. Phosphatidylglycerol synthase (n-C16:0) (rxn09111_c), EC 2.7.8.5
   Glycerol-3-phosphate + CDP-1,2-dihexadecanoylglycerol ⇌ Phosphatidylglycerophosphate dihexadecanoyl + CMP  (cytosol)

81. glycerol-3-phosphate acyltransferase (C14:0) (rxn08547_c), EC 2.3.1.15
   Glycerol-3-phosphate + Myristoyl-ACP ⇌ ACP + 1-tetradecanoyl-sn-glycerol 3-phosphate  (cytosol)

82. 1-tetradecanoyl-sn-glycerol 3-phosphate O-acyltransferase (n-C14:0) (rxn08084_c), EC 2.3.1.51
   1-tetradecanoyl-sn-glycerol 3-phosphate + H+ + Myristoyl-ACP ⇌ 1,2-ditetradecanoyl-sn-glycerol 3-phosphate + ACP  (cytosol)

83. CDP-diacylglycerol synthetase (n-C14:0) (rxn08307_c), EC 2.7.7.41
   1,2-ditetradecanoyl-sn-glycerol 3-phosphate + CTP ⇌ PPi + H+ + CDP-1,2-ditetradecanoylglycerol  (cytosol)

84. Phospholipase A1 (phosphatidate, n-C14:0) (periplasm) (rxn09124_c), EC 3.1.1.32
   H2O + 1,2-ditetradecanoyl-sn-glycerol 3-phosphate ⇌ H+ + Myristic acid + 2-tetradecanoyl-sn-glycerol 3-phosphate  (cytosol)

85. diacylglycerol kinase (n-C14:0) (rxn08295_c), EC 2.7.1.107
   1,2-Diacyl-sn-glycerol ditetradecanoyl + ATP ⇌ ADP + 1,2-ditetradecanoyl-sn-glycerol 3-phosphate  (cytosol)

86. Phospholipase A1 (phosphatidate, n-C16:0) (periplasm) (rxn09126_c), EC 3.1.1.32
   H2O + 1,2-dihexadecanoyl-sn-glycerol 3-phosphate ⇌ H+ + Palmitate + 2-hexadecanoyl-sn-glycerol 3-phosphate  (cytosol)

87. diacylglycerol kinase (n-C16:0) (rxn34879_c), EC 2.7.1.107
   ATP + 1,2-Diacyl-sn-glycerol dihexadecanoyl ⇌ 1,2-dihexadecanoyl-sn-glycerol 3-phosphate + ADP  (cytosol)

88. CDP-diacylglycerol synthetase (n-C16:0) (rxn08309_c), EC 2.7.7.41
   CTP + 1,2-dihexadecanoyl-sn-glycerol 3-phosphate ⇌ CDP-1,2-dihexadecanoylglycerol + PPi + H+  (cytosol)

89. Teichoic acid biosynthesis (teichoicacid_rxn)
   N-Acetyl-beta-D-mannosaminyl-1,4-N-acetyl-D- glucosaminyldiphosphoundecaprenol + CDPglycerol → CMP + Teichoic acid  (cytosol)

90. Gram positive cell wall biosynthesis (GmPos_cellwall)
   0.05 Teichoic acid + 1.5 generic peptidoglycan (mass) → Cell Wall polymer  (cytosol)

91. RNA transcription (rna_rxn)
   0.5 CTP + 0.5 UTP + 2 ATP + 0.5 GTP + H2O → RNA transcription + 2 ADP + 2 Phosphate + PPi  (cytosol)

92. Fatty acid oxidation (tetradecanoate) (rxn10105_c)
   6 NADH + PPi + AMP + 7 Acetyl-CoA + 7 H+ + 6 FADH2 → 6 H2O + ATP + 6 NAD + 7 CoA + 6 FAD + Myristic acid  (cytosol)

93. FA_Synth (rxn30666_c)
   H2O + 7 ATP + 14 NADPH + 8 Acetyl-CoA + 6 H+ → 14 NADP + 7 ADP + 7 Phosphate + 8 CoA + Palmitate  (cytosol)

94. rxn41952_c
   NADP + PPi + AMP + Allysine ⇌ ATP + NADPH + L-2-Aminoadipate  (cytosol)

95. 5-formyltetrahydrofolate cyclo-ligase (rxn13150_c)
   O2 + ADP + Phosphate + H+ + 5-Methyltetrahydrofolate → 2 H2O + ATP + 10-Formyltetrahydrofolate  (cytosol)

96. DNA replication (dna_rxn)
   dATP + 0.5 dCTP + TTP + 0.5 dGTP + 4 ATP + H2O → DNA replication + 4 ADP + 4 Phosphate + PPi  (cytosol)

97. Peptidoglycan synthesis (peptidoglycan_rxn)
   Undecaprenyl-diphospho-N-acetylmuramoyl-(N-acetylglucosamine)-L-alanyl-gamma-D-glutamyl-L-lysyl-D-alanyl-D-alanine + Undecaprenyl-diphospho-N-acetylmuramoyl--N-acetylglucosamine-L-ala-D-glu-meso-2-6-diaminopimeloyl-D-ala-D-ala + 4 ATP + H2O → generic peptidoglycan (mass) + Bactoprenyl diphosphate + 0.5 D-Alanine + 4 ADP + 4 Phosphate  (cytosol)

98. myristoyl-UDP-glucosyltransferase (monoglucosyl) (rxn10281_c)
   UDP-glucose + 1,2-Diacyl-sn-glycerol ditetradecanoyl ⇌ UDP + Monoglucosyl-1,2 dimyristoylglycerol  (cytosol)

99. myristoyl-UDP-glucosyltransferase (diglucosyl) (rxn10272_c)
   Monoglucosyl-1,2 dimyristoylglycerol + UDP-glucose ⇌ Diglucosyl-1,2 dimyristoylglycerol + UDP  (cytosol)

100. Acetyl-Coa Carboxylase (Biotin-Dependent) (rxn34705_c), EC 6.4.1.2
   Carboxybiotin-carboxyl-carrier protein + Acetyl-CoA ⇌ Malonyl-CoA + Holo-[carboxylase]  (cytosol)
   Genes: suu:M013TW_1713 or sar:SAR1778

101. biotin carboxylase (rxn34708_c), EC 6.3.4.14
   ATP + H2CO3 + Holo-[carboxylase] ⇌ ADP + Phosphate + H+ + Carboxybiotin-carboxyl-carrier protein  (cytosol)
   Genes: saue:RSAU_001468 or sau:SA1357

102. cardiolipin synthase (periplasmic, n-C18:0) (rxn08231_c)
   2 Phosphatidylglycerol dioctadecanoyl ⇌ cardiolipin tetraoctadecanoyl + Glycerol  (cytosol)

103. cardiolipin hydrolase (periplasm, n-C18:0) (rxn08224_c)
   cardiolipin tetraoctadecanoyl + H2O ⇌ 1,2-dioctadecanoyl-sn-glycerol 3-phosphate + Phosphatidylglycerol dioctadecanoyl  (cytosol)